Published model iAI549: Anaplerotic Reactions
Organism: an organism that the file does not name
1 reaction and 1 gene.
The model file names no subsystems; reactions are grouped by the subsystem or pathway that their identifiers have in BiGG, VMH, KEGG or MetaCyc, so a group may be only a fragment of its pathway.

1. inorganic diphosphatase (PPA), EC 3.6.1.1
   H2O + Diphosphate => H + 2 Phosphate  (cytosol)
   Genes: 55